A KEGG organism pathway
Organism: Bacillus sp. KICET-3 (Prokaryotes > Bacteria > Bacilli > Bacillus)
Derived from the reference map by orthology, which does not show that the pathway is active here.
Only part of this genome's gene assignments is listed here.

Reactions:
7,8-Dihydroneopterin 3'-triphosphate => 7,8-Dihydroneopterin. 7,8-Dihydroneopterin 3'-triphosphate + 3 H2O <=> 7,8-Dihydroneopterin + 3 Orthophosphate (R04620, EC 3.1.3.1). Catalysed by alkaline phosphatase D: R5H20_01725.
7,8-Dihydroneopterin => 6-(Hydroxymethyl)-7,8-dihydropterin. 7,8-Dihydroneopterin <=> Glycolaldehyde + 6-(Hydroxymethyl)-7,8-dihydropterin (R03504, EC 4.1.2.25). Catalysed by 7,8-dihydroneopterin aldolase/epimerase/oxygenase: folB (R5H20_00490).
7-Cyano-7-carbaguanine => 7-Aminomethyl-7-carbaguanine. 7-Aminomethyl-7-carbaguanine + 2 NADP+ <=> 7-Cyano-7-carbaguanine + 2 NADPH + 2 H+ (R07605, EC 1.7.1.13). Catalysed by 7-cyano-7-deazaguanine reductase: queF (R5H20_07870).
7,8-Dihydroneopterin => 7,8-Dihydroxanthopterin. 7,8-Dihydroneopterin + Oxygen <=> 7,8-Dihydroxanthopterin + Formate + Glycolaldehyde (R11037, EC 1.13.11.81). Catalysed by 7,8-dihydroneopterin aldolase/epimerase/oxygenase: folB.
7,8-Dihydroneopterin <=> 7,8-Dihydromonapterin (R11073, EC 5.1.99.8). Catalysed by 7,8-dihydroneopterin aldolase/epimerase/oxygenase: folB.

This pathway is Folate biosynthesis - Bacillus sp. KICET-3.
KEGG pathway bakc00790
Class: Metabolism > Metabolism of cofactors and vitamins

Modules complete in this genome:
PreQ1 biosynthesis, GTP => 7-Aminomethyl-7-deazaguanine (M00988)
